Pathway: Homologous recombination - Escherichia coli ABU 83972
KEGG pathway eab03440
Organism: Escherichia coli ABU 83972 (Prokaryotes > Bacteria > Enterobacteria > Escherichia)
The steps and any description are KEGG's general ones. This genome's genes are matched to them by orthology.
Class: Genetic Information Processing > Replication and repair

Homologous recombination (HR) is essential for the accurate repair of DNA double-strand breaks (DSBs), potentially lethal lesions. HR takes place in the late S-G2 phase of the cell cycle and involves the generation of a single-stranded region of DNA, followed by strand invasion, formation of a Holliday junction, DNA synthesis using the intact strand as a template, branch migration and resolution. It is investigated that RecA/Rad51 family proteins play a central role. The breast cancer susceptibility protein Brca2 and the RecQ helicase BLM (Bloom syndrome mutated) are tumor suppressors that maintain genome integrity, at least in part, through HR.

Genes
- recJ (ECABU_c31730): single-stranded-DNA-specific exonuclease RecJ [K07462; EC 3.1.-.-]
- ssb (ECABU_c46010): single-strand binding protein [K03111]
- recF (ECABU_c41820): DNA replication and repair protein RecF [K03629]
- recO (ECABU_c28670): DNA repair protein RecO [K03584]
- recR (ECABU_c05540): recombination and repair protein RecR [K06187]
- recA (ECABU_c29690): DNA strand exchange and recombination protein with protease and nuclease activity [K03553]
- polA (ECABU_c43660): DNA polymerase I [K02335; EC 2.7.7.7]
- ruvA (ECABU_c21230): holliday junction ATP-dependent DNA helicase RuvA [K03550]
- ruvB (ECABU_c21220): holliday junction ATP-dependent DNA helicase RuvB [K03551; EC 5.6.2.4]
- ruvC (ECABU_c21250): holliday junction nuclease [K01159; EC 3.1.21.10]
- recG (ECABU_c41110): ATP-dependent DNA helicase RecG [K03655; EC 5.6.2.4]
- ECABU_c41020: divergent AAA domain protein [K03655; EC 5.6.2.4]
- recB (ECABU_c31160): exodeoxyribonuclease V beta chain [K03582; EC 3.1.11.5]
- recC (ECABU_c31180): exodeoxyribonuclease V gamma chain [K03583; EC 3.1.11.5]
- recD (ECABU_c31150): exodeoxyribonuclease V alpha chain [K03581; EC 3.1.11.5]
- dnaE (ECABU_c01970): DNA polymerase III alpha subunit [K02337; EC 2.7.7.7]
- dnaN (ECABU_c41830): DNA polymerase III, beta-subunit [K02338; EC 2.7.7.7]
- dnaX (ECABU_c05520): DNA polymerase III subunit tau [K02343; EC 2.7.7.7]
- holA (ECABU_c06940): DNA polymerase III subunit delta [K02340; EC 2.7.7.7]
- holB (ECABU_c13130): DNA polymerase III, delta prime subunit [K02341; EC 2.7.7.7]
- dnaQ (ECABU_c02280): DNA polymerase III, epsilon chain [K02342; EC 2.7.7.7]
- ECABU_c11000: putative exonuclease family protein [K02342; EC 2.7.7.7]
- holE (ECABU_c21020): DNA polymerase III theta subunit [K02345; EC 2.7.7.7]
- holC (ECABU_c48240): DNA polymerase III, chi subunit [K02339; EC 2.7.7.7]
- holD (ECABU_c50060): DNA polymerase III, psi subunit [K02344; EC 2.7.7.7]
- priA (ECABU_c44410): primosomal protein N' [K04066; EC 5.6.2.4]
- priB (ECABU_c47610): primosomal replication protein N [K02686]
- priC (ECABU_c05490): primosomal replication protein N'' [K04067]
- dnaT (ECABU_c49950): DNA biosynthesis protein [K02317]
